# Cardiolipin Biosynthesis CL(12:0/16:0/16:1(9Z)/26:1(11Z)) (SMP0006410, PW007208)

Organism: Saccharomyces cerevisiae
Category: Metabolite Pathway / Metabolic

## Description
The biosynthesis of cardiolipin (CL) begins in the endoplasmic reticulum. Glycerone phosphate interacts with an NADPH resulting in the release of NADP and glycerol 3-phosphate. Glycerol 3-phosphate reacts with glycerol-3-phosphate O-acyltransferase resulting in the release of 1-acyl-sn-glycerol 3-phosphate (lysophosphatidic acid or LysoPA). The resulting compound reacts with an acyl-CoA via lysophosphatidate acyltransferase, resulting in the release of a phosphatidic acid (PA or 1,2-diacyl-sn-glycerol 3-phosphate). Phosphatidic acid is transported to the mitochondrial outer membrane. Once in, it gets transported into the mitochondrial inner membrane. The phosphatidic acid reacts with cytidine triphosphate through a phosphatidate cytidyltransferase resulting in the release of a CDP-diacylglycerol (CDP-DG). The resulting compound reacts with a glycerol 3-phosphate through a CDP-diacylglycerol-glycerol-3-phosphate 3-phosphatidyltransferase resulting in the release of cytidine monophosphate and phosphatidylglycerophosphate (PGP). PGP reacts with phosphatidylglycerophosphatase GEP4 resulting in the release of phosphatidylglycerol (PG). PG reacts with a CDP-DG through a cardiolipin synthase resulting in the release of CL and cytidine monophosphate. Cardiolipin remodelling begins with the removal of an acyl chain to form 1-monolysocardiolipin (1-MLCL) via the lipase Cld1p. This is followed by the enzyme Taz1p transferring an acyl chain from a phospholipid (e.g. phosphatidylcholine) to reform cardiolipin.

## Reactions
1. Hydrogen Ion + Glycerone phosphate + NADPH => NADP + Glycerol 3-phosphate
2. (2E)-Hexadecenoyl-CoA + Glycerol 3-phosphate => Coenzyme A + 1-palmitoylglycerol 3-phosphate; catalysed by Glycerol-3-phosphate O-acyltransferase (GPT2, SCT1)
3. Palmityl-CoA + 1-palmitoylglycerol 3-phosphate => Coenzyme A + PA(12:0/16:0); catalysed by oleoyl-CoA: lysophosphatidate acyltransferase (LOA1, ALE1, TGL4, SLC1, TGL5)
4. Transport: PA(12:0/16:0) [Mitochondrial Outer Membrane] => PA(12:0/16:0) [Inner Membrane]; transporter: Ups1/Mdm35p heterodimer (UPS1, MDM35)
5. Transport: PA(12:0/16:0) [Endoplasmic Reticulum] => PA(12:0/16:0) [Mitochondrial Outer Membrane]; transporter: ERMES COMPLEX (MMM1, MDM12, MDM10, MDM34)
6. PA(12:0/16:0) + Cytidine triphosphate + Hydrogen Ion => CDP-DG(12:0/16:0) + Pyrophosphate; catalysed by Phosphatidate cytidylyltransferase (CDS1, TAM41); EC 2.7.7.41
7. CDP-DG(12:0/16:0) + Glycerol 3-phosphate => Cytidine monophosphate + PGP(16:0/16:0) + Hydrogen Ion; catalysed by CDP-diacylglycerol--glycerol-3-phosphate 3-phosphatidyltransferase (PGS1); EC 2.7.8.5
8. Water + PGP(16:0/16:0) => PG(16:0/16:0) + Phosphate; catalysed by Phosphatidylglycerophosphatase GEP4, mitochondrial (GEP4); EC 3.1.3.27
9. PG(16:0/16:0) + CDP-DG(16:1(9Z)/26:1(11Z)) => Cytidine monophosphate + CL(12:0/16:0/16:1(9Z)/26:1(11Z)) + Hydrogen Ion; catalysed by Cardiolipin synthase (CMP-forming) (CRD1); EC 2.7.8.41
10. CL(12:0/16:0/16:1(9Z)/26:1(11Z)) => CL(12:0/16:0/16:1(9Z)/26:1(11Z)) (the change is not specified)
11. CL(12:0/16:0/16:1(9Z)/26:1(11Z)) => 1-MLCL(0:0/12:0/16:0/16:1(9Z)); catalysed by lipase Cldp1 (CENPK1137D_3078)
12. 1-MLCL(0:0/12:0/16:0/16:1(9Z)) => 2-MLCL(12:0/16:0/16:1(9Z)/0:0)
13. 2-MLCL(12:0/16:0/16:1(9Z)/0:0) => 2-MLCL(12:0/16:0/16:1(9Z)/0:0) (the change is not specified)
14. 2-MLCL(12:0/16:0/16:1(9Z)/0:0) => CL(12:0/16:0/16:1(9Z)/26:1(11Z)); catalysed by transacylase Taz1p (CENPK1137D_1833)

## Proteins
Glycerol-3-phosphate O-acyltransferase 2 (GPT2, P36148); Glycerol-3-phosphate O-acyltransferase 1 (SCT1, P32784); acyl-CoA:lyso-phospholipid acyltransferase (ALE1, Q08548); Probable 1-acyl-sn-glycerol-3-phosphate acyltransferase (SLC1, P33333); Lipase 4 (TGL4, P36165); Lysophosphatidic acid:oleoyl-CoA acyltransferase 1 (LOA1, Q06508); Lipase 5 (TGL5, Q12043); CDP-diacylglycerol--glycerol-3-phosphate 3-phosphatidyltransferase (PGS1, P25578); Phosphatidate cytidylyltransferase, mitochondrial (TAM41, P53230); Phosphatidylglycerophosphatase GEP4, mitochondrial (GEP4, P38812); Protein UPS1, mitochondrial (UPS1, Q05776); Mitochondrial distribution and morphology protein 34 (MDM34, P53083); Phosphatidate cytidylyltransferase (CDS1, P38221); Mitochondrial distribution and morphology protein 35 (MDM35, O60200); Maintenance of mitochondrial morphology protein 1 (MMM1, P41800); Mitochondrial distribution and morphology protein 10 (MDM10, P18409); Mitochondrial distribution and morphology protein 12 (MDM12, Q92328); Cardiolipin synthase (CMP-forming) (CRD1, Q07560); lipase Cldp1 (CENPK1137D_3078, N1P9W4); transacylase Taz1p (CENPK1137D_1833, N1NWI7)

## Metabolites
(2E)-Hexadecenoyl-CoA; 1-MLCL(0:0/12:0/16:0/16:1(9Z)); 1-palmitoylglycerol 3-phosphate; 2-MLCL(12:0/16:0/16:1(9Z)/0:0); CDP-DG(12:0/16:0); CDP-DG(16:1(9Z)/26:1(11Z)); CL(12:0/16:0/16:1(9Z)/26:1(11Z)); Coenzyme A; Cytidine monophosphate; Cytidine triphosphate; Glycerol 3-phosphate; Glycerone phosphate; Hydrogen Ion; NADP; NADPH; PA(12:0/16:0); PG(16:0/16:0); PGP(16:0/16:0); Palmityl-CoA; Phosphate; Pyrophosphate; Water

## References
PMID 8196651, PMID 7961476, PMID 15210723, PMID 7476212, PMID 8789261, PMID 9169874, PMID 11544256, PMID 8196765, PMID 24374639, PMID 7608137, PMID 1332308, PMID 8972579, PMID 8203164